One subsystem of RA8 (SystemsBioinformatics/pub-data), a genome-scale metabolic model of Pseudomonas putida KT2440: 5 reactions and 6 genes.

reaction | equation | compartment | EC | gene rule | PMID
glutamyl-tRNA reductase | Charged-GLT-tRNAs + NADPH + H+ -> GLT-tRNAs + (S)-4-amino-5-oxopentanoate + NADP+ | system | 1.2.1.70 | PP_0732 | -
glutamyl-tRNAGlu synthetase;glutamatemdashtRNA ligase | ATP + L-glutamate + GLT-tRNAs -> AMP + Charged-GLT-tRNAs + diphosphate | system | 6.1.1.17 | PP_1977 | -
glutamate-1-semialdehyde aminotransferase;glutamate-1-semialdehyde 2,1-aminomutase | (S)-4-amino-5-oxopentanoate -> 5-aminolevulinate | system | 5.4.3.8 | PP_4784 | -
porphobilinogen synthase | 2 5-aminolevulinate -> porphobilinogen + H+ + 2 H2O | system | 4.2.1.24 | PP_2913 or PP_3322 | -
porphobilinogen deaminase;hydroxymethylbilane synthase | 4 porphobilinogen + H2O -> 4 ammonium + preuroporphyrinogen | system | 2.5.1.61 | PP_0186 | -

Genes: PP_0732, PP_1977, PP_0186, PP_4784, PP_2913, PP_3322

Subsystem: tetrapyrrole biosynthesis I (from glutamate)